KBase model GCF_000178975.2: Pyruvate metabolism
Organism: Granulicella tundricola MP5ACTX9
4 reactions and 4 genes.
The model file names no subsystems; reactions are grouped by the subsystem or pathway that their identifiers have in BiGG, VMH, KEGG or MetaCyc, so a group may be only a fragment of its pathway.

- Phosphate + Oxaloacetate + H+ <=> H2O + CO2 + Phosphoenolpyruvate in the cytosol. phosphate:oxaloacetate carboxy-lyase (adding phosphate;phosphoenolpyruvate-forming) (EC 4.1.1.31), encoded by ACIX9_RS01975. KEGG R00345.
- H2O + NAD + L-Lactaldehyde <=> NADH + 2 H+ + L-Lactate in the cytosol. (S)-lactaldehyde:NAD+ oxidoreductase (EC 1.2.1.-, 1.2.1.21, 1.2.1.22), encoded by ACIX9_RS03125. KEGG R01446.
- NAD + L-Malate => NADH + CO2 + Pyruvate in the cytosol. (S)-malate:NAD+ oxidoreductase (decarboxylating) (EC 1.1.1.38, 1.1.1.39), encoded by ACIX9_RS15600. KEGG R00214.
- H2O + Acetylphosphate => Phosphate + Acetate + H+ in the cytosol. Acetyl phosphate phosphohydrolase (EC 3.6.1.7), encoded by ACIX9_RS15180. KEGG R00317.